E_coli_iJO1366_cytosolic_SCC (ankueken/SCC): Oxidative Phosphorylation
Organism: Escherichia coli str. K-12 substr. MG1655
42 reactions and 88 genes.

1. ATP synthase (four protons for one ATP) (periplasm), EC 3.6.3.14
   ADP [cytosol] + Phosphate [cytosol] + 4 H+ [periplasm] => ATP [cytosol] + 3 H+ [cytosol] + H2O [cytosol]
   Genes: ((atpF and atpE and atpB) and (atpC and atpD and atpG and atpA and atpH) and atpI) or ((atpF and atpE and atpB) and (atpC and atpD and atpG and atpA and atpH))

2. ATP synthase (four protons for one ATP) (periplasm), EC 3.6.3.14
   ATP [cytosol] + 3 H+ [cytosol] + H2O [cytosol] => ADP [cytosol] + Phosphate [cytosol] + 4 H+ [periplasm]
   Genes: ((atpF and atpE and atpB) and (atpC and atpD and atpG and atpA and atpH) and atpI) or ((atpF and atpE and atpB) and (atpC and atpD and atpG and atpA and atpH))

3. cytochrome oxidase bd (ubiquinol-8: 2 protons) (periplasm)
   2 H+ [cytosol] + 0.5 O2 [cytosol] + Ubiquinol-8 [cytosol] => H2O [cytosol] + Ubiquinone-8 [cytosol] + 2 H+ [periplasm]
   Genes: (appC and appB) or (cydA and cydB)

4. cytochrome oxidase bo3 (ubiquinol-8: 4 protons) (periplasm)
   4 H+ [cytosol] + 0.5 O2 [cytosol] + Ubiquinol-8 [cytosol] => H2O [cytosol] + Ubiquinone-8 [cytosol] + 4 H+ [periplasm]
   Genes: cyoD and cyoC and cyoB and cyoA

5. formate dehydrogenase (quinone-8) (periplasm), EC 1.2.2.1
   2 H+ [cytosol] + Ubiquinone-8 [cytosol] + Formate [periplasm] => Ubiquinol-8 [cytosol] + CO2 [periplasm] + H+ [periplasm]
   Genes: (fdoI and fdoH and fdoG) or (fdnG and fdnH and fdnI)

6. glycerol-3-phosphate dehydrogenase (ubiquinone-8), EC 1.1.99.5
   Glycerol 3-phosphate + Ubiquinone-8 => Dihydroxyacetone phosphate + Ubiquinol-8  (cytosol)
   Genes: (glpA and glpB and glpC) or glpD

7. Glucose dehydrogenase (ubiquinone-8 as acceptor) (periplasm)
   Ubiquinone-8 [cytosol] + D-Glucose [periplasm] + H2O [periplasm] => Ubiquinol-8 [cytosol] + D-Gluconate [periplasm] + H+ [periplasm]
   Genes: gcd or yliI

8. hydrogenase (ubiquinone-8: 2 protons) (periplasm), EC 1.18.99.1
   2 H+ [cytosol] + H2 [cytosol] + Ubiquinone-8 [cytosol] => Ubiquinol-8 [cytosol] + 2 H+ [periplasm]
   Genes: (hyaA and hyaB and hyaC) or (hybC and hybB and hybA and hybO) or (hycG and hycF and hycE and hycD and hycC and hycB)

9. L-Lactate dehydrogenase (ubiquinone), EC 1.1.2.3
   L-Lactate + Ubiquinone-8 => Pyruvate + Ubiquinol-8  (cytosol)
   Genes: lldD or (ykgE and ykgF and ykgG)

10. pyruvate oxidase, EC 1.2.2.2
   H2O + Pyruvate + Ubiquinone-8 => Acetate + CO2 + Ubiquinol-8  (cytosol)
   Genes: poxB

11. D-lactate dehydrogenase, EC 1.1.2.4
   D-Lactate + Ubiquinone-8 => Pyruvate + Ubiquinol-8  (cytosol)
   Genes: dld

12. NADH dehydrogenase (ubiquinone-8 & 3 protons) (periplasm), EC 1.6.5.3
   4 H+ [cytosol] + NADH [cytosol] + Ubiquinone-8 [cytosol] => NAD+ [cytosol] + Ubiquinol-8 [cytosol] + 3 H+ [periplasm]
   Genes: nuoN and nuoM and nuoL and nuoK and nuoJ and nuoI and nuoH and nuoG and nuoF and nuoE and nuoC and nuoB and nuoA

13. NADH dehydrogenase (ubiquinone-8 ), EC 1.6.5.3
   H+ + NADH + Ubiquinone-8 => NAD+ + Ubiquinol-8  (cytosol)
   Genes: ndh

14. NADPH Quinone Reductase (Ubiquinone-8), EC 1.6.99.6
   H+ + NADPH + Ubiquinone-8 => NADP+ + Ubiquinol-8  (cytosol)
   Genes: mdaB

15. NAD transhydrogenase, EC 1.6.1.1, 1.6.1.2, 1.6.1.3
   NAD+ + NADPH => NADH + NADP+  (cytosol)
   Genes: sthA or (pntB and pntA)

16. Nitrate reductase (Ubiquinol-8) (periplasm), EC 1.7.99.4
   2 H+ [cytosol] + Nitrate [cytosol] + Ubiquinol-8 [cytosol] => H2O [cytosol] + Nitrite [cytosol] + Ubiquinone-8 [cytosol] + 2 H+ [periplasm]
   Genes: (narV and narW and narY and narZ) or (narG and narH and narJ and narI)

17. nitrite Reductase (NADH), EC 1.7.1.15, 1.7.1.4
   5 H+ + 3 NADH + Nitrite => 2 H2O + 3 NAD+ + Ammonium  (cytosol)
   Genes: nirB and nirD

18. polyphosphate kinase, EC 2.7.4.1
   ATP + Diphosphate => ADP + Inorganic triphosphate  (cytosol)
   Genes: ppk

19. polyphosphate kinase, EC 2.7.4.1
   ADP + Inorganic triphosphate => ATP + Diphosphate  (cytosol)
   Genes: ppk

20. polyphosphate kinase, EC 2.7.4.1
   ATP + Phosphate => ADP + Diphosphate  (cytosol)
   Genes: ppk

21. polyphosphate kinase, EC 2.7.4.1
   ADP + Diphosphate => ATP + Phosphate  (cytosol)
   Genes: ppk

22. succinate dehydrogenase (irreversible), EC 1.3.99.1
   Ubiquinone-8 + Succinate => Fumarate + Ubiquinol-8  (cytosol)
   Genes: sdhC and sdhD and sdhA and sdhB

23. NAD(P) transhydrogenase (periplasm), EC 1.6.1.1
   NADH [cytosol] + NADP+ [cytosol] + 2 H+ [periplasm] => 2 H+ [cytosol] + NAD+ [cytosol] + NADPH [cytosol]
   Genes: pntB and pntA

24. thioredoxin reductase (NADPH), EC 1.8.1.9
   H+ + NADPH + Oxidized thioredoxin => NADP+ + Reduced thioredoxin  (cytosol)
   Genes: (trxA and trxB) or (trxB and trxC)

25. cytochrome oxidase bd (menaquinol-8: 2 protons) (periplasm)
   2 H+ [cytosol] + Menaquinol 8 [cytosol] + 0.5 O2 [cytosol] => H2O [cytosol] + Menaquinone 8 [cytosol] + 2 H+ [periplasm]
   Genes: appC and appB

26. Formate Dehydrogenase (menaquinone-8) (periplasm), EC 1.2.2.1
   2 H+ [cytosol] + Menaquinone 8 [cytosol] + Formate [periplasm] => Menaquinol 8 [cytosol] + CO2 [periplasm] + H+ [periplasm]
   Genes: (fdnG and fdnH and fdnI) or (fdoI and fdoH and fdoG)

27. Dimethyl sulfoxide reductase (Menaquinol 8) (periplasm)
   Menaquinol 8 [cytosol] + Dimethyl sulfoxide [periplasm] => Menaquinone 8 [cytosol] + Dimethyl sulfide [periplasm] + H2O [periplasm]
   Genes: torZ and torY

28. glycerol-3-phosphate dehydrogenase (menaquinone-8), EC 1.1.99.5
   Glycerol 3-phosphate + Menaquinone 8 => Dihydroxyacetone phosphate + Menaquinol 8  (cytosol)
   Genes: glpA and glpB and glpC

29. Nitrate reductase (Menaquinol-8) (periplasm)
   2 H+ [cytosol] + Menaquinol 8 [cytosol] + Nitrate [cytosol] => H2O [cytosol] + Menaquinone 8 [cytosol] + Nitrite [cytosol] + 2 H+ [periplasm]
   Genes: (narV and narW and narY and narZ) or (narG and narH and narJ and narI)

30. Hydrogenase (menaquinone8: 2 protons) (periplasm), EC 1.18.99.1
   2 H+ [cytosol] + H2 [cytosol] + Menaquinone 8 [cytosol] => Menaquinol 8 [cytosol] + 2 H+ [periplasm]
   Genes: (hyaA and hyaB and hyaC) or (hybC and hybB and hybA and hybO)

31. Trimethylamine N-oxide reductase (menaquinol 8) (periplasm)
   Menaquinol 8 [cytosol] + H+ [periplasm] + Trimethylamine N-oxide [periplasm] => Menaquinone 8 [cytosol] + H2O [periplasm] + trimethylamine [periplasm]
   Genes: (torC and torA) or (torZ and torY)

32. L-Lactate dehydrogenase (menaquinone), EC 1.1.2.3
   L-Lactate + Menaquinone 8 => Menaquinol 8 + Pyruvate  (cytosol)
   Genes: lldD or (ykgE and ykgF and ykgG)

33. NADH dehydrogenase (menaquinone-8 & 0 protons), EC 1.6.5.3
   H+ + Menaquinone 8 + NADH => Menaquinol 8 + NAD+  (cytosol)
   Genes: ndh

34. NADH dehydrogenase (menaquinone-8 & 3 protons) (periplasm), EC 1.6.5.3
   4 H+ [cytosol] + Menaquinone 8 [cytosol] + NADH [cytosol] => Menaquinol 8 [cytosol] + NAD+ [cytosol] + 3 H+ [periplasm]
   Genes: nuoN and nuoM and nuoL and nuoK and nuoJ and nuoI and nuoH and nuoG and nuoF and nuoE and nuoC and nuoB and nuoA

35. NADPH Quinone Reductase (Menaquinone-8), EC 1.6.99.6
   H+ + Menaquinone 8 + NADPH => Menaquinol 8 + NADP+  (cytosol)
   Genes: mdaB

36. Dimethyl sulfoxide reductase (Demethylmenaquinol 8) (periplasm)
   2-Demethylmenaquinol 8 [cytosol] + Dimethyl sulfoxide [periplasm] => 2-Demethylmenaquinone 8 [cytosol] + Dimethyl sulfide [periplasm] + H2O [periplasm]
   Genes: torZ and torY

37. glycerol-3-phosphate dehydrogenase (demethylmenaquinone-8), EC 1.1.99.5
   2-Demethylmenaquinone 8 + Glycerol 3-phosphate => 2-Demethylmenaquinol 8 + Dihydroxyacetone phosphate  (cytosol)
   Genes: glpA and glpB and glpC

38. Trimethylamine N-oxide reductase (demethylmenaquinol 8) (periplasm)
   2-Demethylmenaquinol 8 [cytosol] + H+ [periplasm] + Trimethylamine N-oxide [periplasm] => 2-Demethylmenaquinone 8 [cytosol] + H2O [periplasm] + trimethylamine [periplasm]
   Genes: (torC and torA) or (torZ and torY)

39. Hydrogenase (Demethylmenaquinone-8: 2 protons) (periplasm), EC 1.18.99.1
   2-Demethylmenaquinone 8 [cytosol] + 2 H+ [cytosol] + H2 [cytosol] => 2-Demethylmenaquinol 8 [cytosol] + 2 H+ [periplasm]
   Genes: (hyaA and hyaB and hyaC) or (hybC and hybB and hybA and hybO)

40. NADH dehydrogenase (demethylmenaquinone-8 & 3 protons) (periplasm), EC 1.6.5.3
   2-Demethylmenaquinone 8 [cytosol] + 4 H+ [cytosol] + NADH [cytosol] => 2-Demethylmenaquinol 8 [cytosol] + NAD+ [cytosol] + 3 H+ [periplasm]
   Genes: nuoN and nuoM and nuoL and nuoK and nuoJ and nuoI and nuoH and nuoG and nuoF and nuoE and nuoC and nuoB and nuoA

41. NADH dehydrogenase (demethylmenaquinone-8 & 0 protons), EC 1.6.5.3
   2-Demethylmenaquinone 8 + H+ + NADH => 2-Demethylmenaquinol 8 + NAD+  (cytosol)
   Genes: ndh

42. NADPH Quinone Reductase (2-Demethylmenaquinone-8), EC 1.6.99.6
   2-Demethylmenaquinone 8 + H+ + NADPH => 2-Demethylmenaquinol 8 + NADP+  (cytosol)
   Genes: mdaB